One subsystem of m9-EX_glc_e:7.44Context_Model (extrevaro/e-merlin), a genome-scale metabolic model of Pseudomonas putida KT2440: 3 reactions and 5 genes.
The model file names no subsystems; reactions are grouped by the subsystem or pathway that their identifiers have in BiGG, VMH, KEGG or MetaCyc, so a group may be only a fragment of its pathway.

reaction | equation | compartment | EC | gene rule | PMID
ISC 2Fe 2S Synthesis | 2 Ferredoxin oxided form 2Fe 2S + 2 Fe2+ + 2 IscS with bound sulfur + IscU scaffold protein → 2 Ferredoxin oxided form 2Fe 2S + 4 H+ + 2 IscS sulfur acceptor protein + IscU with bound [2Fe-2S] cluster | cytosol | - | (PP_0842 and PP_0843 and PP_0844 and PP_0847) or (PP_0843 and PP_0844 and PP_0847 and PP_2435) | -
ISC 2Fe 2S Synthesis II | 2 Ferredoxin oxided form 2Fe 2S + 2 Fe2+ + 2 IscS with bound sulfur + IscU with bound [2Fe-2S] cluster → 2 Ferredoxin oxided form 2Fe 2S + 4 H+ + 2 IscS sulfur acceptor protein + IscU with two bound [2Fe-2S] clusters | cytosol | - | (PP_0842 and PP_0843 and PP_0844 and PP_0847) or (PP_0843 and PP_0844 and PP_0847 and PP_2435) | -
ISC 4Fe 4S Reduction | 2 Ferredoxin oxided form 2Fe 2S + 4 H+ + IscU with two bound [2Fe-2S] clusters → 2 Ferredoxin oxided form 2Fe 2S + IscU with bound [4Fe-4S] cluster | cytosol | - | PP_0843 and PP_0847 | -

Subsystem: Cofactor and Prosthetic Group Biosynthesis, FeS clusters metabolism